modelKMX_PHO (edkerk/pcSecYeastSpecies): Reactions with no subsystem (part 55 of 106)
Organism: an organism or community that the file does not name
17128 reactions and 738 genes.

12363. r_KLMA_20370_subunit_degradation
   633 ATP + 633 H2O + KLMA 20370 subunit → 633 H+ + 633 ADP + 633 phosphate + 30 L-glycine + 38 L-serine + 37 L-glutamate + 23 L-glutamine + 25 L-aspartate + 30 L-alanine + 28 L-asparagine + 15 L-arginine + 26 L-threonine + 2 L-cysteine + 6 L-tryptophan + 5 L-methionine + 52 L-leucine + 26 L-valine + 31 L-isoleucine + 37 L-lysine + 25 L-proline + 7 L-histidine + 29 L-phenylalanine + 16 L-tyrosine  (cytoplasm)

12364. KLMA_20377 folding into c
   KLMA 20377 peptide → KLMA 20377 folding  (cytoplasm)

12365. KLMA_20377 Misfolding
   KLMA 20377 folding → KLMA 20377 misfolding  (cytoplasm)

12366. KLMA_20377 Misfolding
   KLMA 20377 misfolding → KLMA 20377 subunit  (cytoplasm)

12367. r_KLMA_20377_subunit_degradation
   351 ATP + 351 H2O + KLMA 20377 subunit → 351 H+ + 351 ADP + 351 phosphate + 18 L-glycine + 13 L-serine + 15 L-glutamate + 10 L-glutamine + 22 L-aspartate + 19 L-alanine + 10 L-asparagine + 10 L-arginine + 20 L-threonine + 5 L-cysteine + 3 L-tryptophan + 5 L-methionine + 22 L-leucine + 18 L-valine + 17 L-isoleucine + 19 L-lysine + 13 L-proline + 8 L-histidine + 17 L-phenylalanine + 7 L-tyrosine  (cytoplasm)

12368. KLMA_20402 signal peptide recognition
   KLMA 20402 peptide → KLMA 20402 translocate 1  (cytoplasm)

12369. KLMA_20402 signal peptide recognition
   KLMA 20402 translocate 1 → KLMA 20402 translocate 2  (cytoplasm)

12370. Biding of KLMA_20402-SRPC-SRC to the translocator SEC61C SRCPC and SRC dissociation
   2 H2O + 2 GTP + KLMA 20402 translocate 2 → H+ + 2 phosphate + 2 GDP + KLMA 20402 translocate 3  (cytoplasm)

12371. Biding of KLMA_20402-SRPC-SRC to the translocator SEC61C alternative SRCPC and SRC dissociation
   2 H2O + 2 GTP + KLMA 20402 translocate 2 → H+ + 2 phosphate + 2 GDP + KLMA 20402 translocate 3  (cytoplasm)

12372. KLMA_20405 signal peptide recognition
   KLMA 20405 peptide → KLMA 20405 translocate 1  (cytoplasm)

12373. KLMA_20405 signal peptide recognition
   KLMA 20405 translocate 1 → KLMA 20405 translocate 2  (cytoplasm)

12374. Biding of KLMA_20405-SRPC-SRC to the translocator SEC61C SRCPC and SRC dissociation
   2 H2O + 2 GTP + KLMA 20405 translocate 2 → H+ + 2 phosphate + 2 GDP + KLMA 20405 translocate 3  (cytoplasm)

12375. Biding of KLMA_20405-SRPC-SRC to the translocator SEC61C alternative SRCPC and SRC dissociation
   2 H2O + 2 GTP + KLMA 20405 translocate 2 → H+ + 2 phosphate + 2 GDP + KLMA 20405 translocate 3  (cytoplasm)

12376. KLMA_20407 folding into c
   KLMA 20407 peptide → KLMA 20407 folding  (cytoplasm)

12377. KLMA_20407 Misfolding
   KLMA 20407 folding → KLMA 20407 misfolding  (cytoplasm)

12378. KLMA_20407 Misfolding
   KLMA 20407 misfolding → KLMA 20407 subunit  (cytoplasm)

12379. r_KLMA_20407_subunit_degradation
   209 ATP + 209 H2O + KLMA 20407 subunit → 209 H+ + 209 ADP + 209 phosphate + 13 L-glycine + 12 L-serine + 14 L-glutamate + 6 L-glutamine + 6 L-aspartate + 5 L-alanine + 9 L-asparagine + L-arginine + 3 L-threonine + 4 L-cysteine + L-tryptophan + 2 L-methionine + 15 L-leucine + 15 L-valine + 5 L-isoleucine + 21 L-lysine + 9 L-proline + L-histidine + 13 L-phenylalanine + 7 L-tyrosine  (cytoplasm)

12380. KLMA_20413 folding into c
   KLMA 20413 peptide → KLMA 20413 folding  (cytoplasm)

12381. KLMA_20413 Misfolding
   KLMA 20413 folding → KLMA 20413 misfolding  (cytoplasm)

12382. KLMA_20413 Misfolding
   KLMA 20413 misfolding → KLMA 20413 subunit  (cytoplasm)

12383. r_KLMA_20413_subunit_degradation
   717 ATP + 717 H2O + KLMA 20413 subunit → 717 H+ + 717 ADP + 717 phosphate + 52 L-glycine + 32 L-serine + 37 L-glutamate + 16 L-glutamine + 38 L-aspartate + 42 L-alanine + 23 L-asparagine + 20 L-arginine + 31 L-threonine + 9 L-cysteine + 5 L-tryptophan + 7 L-methionine + 48 L-leucine + 44 L-valine + 30 L-isoleucine + 42 L-lysine + 22 L-proline + 9 L-histidine + 24 L-phenylalanine + 22 L-tyrosine  (cytoplasm)

12384. KLMA_20414 folding into c
   KLMA 20414 peptide → KLMA 20414 folding  (cytoplasm)

12385. KLMA_20414 Misfolding
   KLMA 20414 folding → KLMA 20414 misfolding  (cytoplasm)

12386. KLMA_20414 Misfolding
   KLMA 20414 misfolding → KLMA 20414 subunit  (cytoplasm)

12387. r_KLMA_20414_subunit_degradation
   473 ATP + 473 H2O + KLMA 20414 subunit → 473 H+ + 473 ADP + 473 phosphate + 31 L-glycine + 21 L-serine + 21 L-glutamate + 16 L-glutamine + 23 L-aspartate + 32 L-alanine + 15 L-asparagine + 15 L-arginine + 21 L-threonine + 7 L-cysteine + L-tryptophan + 9 L-methionine + 33 L-leucine + 27 L-valine + 23 L-isoleucine + 26 L-lysine + 18 L-proline + 9 L-histidine + 11 L-phenylalanine + 6 L-tyrosine  (cytoplasm)

12388. KLMA_20423 signal peptide recognition
   KLMA 20423 peptide → KLMA 20423 translocate 1  (cytoplasm)

12389. KLMA_20423 signal peptide recognition
   KLMA 20423 translocate 1 → KLMA 20423 translocate 2  (cytoplasm)

12390. Biding of KLMA_20423-SRPC-SRC to the translocator SEC61C SRCPC and SRC dissociation
   2 H2O + 2 GTP + KLMA 20423 translocate 2 → H+ + 2 phosphate + 2 GDP + KLMA 20423 translocate 3  (cytoplasm)

12391. Biding of KLMA_20423-SRPC-SRC to the translocator SEC61C alternative SRCPC and SRC dissociation
   2 H2O + 2 GTP + KLMA 20423 translocate 2 → H+ + 2 phosphate + 2 GDP + KLMA 20423 translocate 3  (cytoplasm)

12392. KLMA_20424 signal peptide recognition
   KLMA 20424 peptide → KLMA 20424 translocate 1  (cytoplasm)

12393. KLMA_20424 signal peptide recognition
   KLMA 20424 translocate 1 → KLMA 20424 translocate 2  (cytoplasm)

12394. Biding of KLMA_20424-SRPC-SRC to the translocator SEC61C SRCPC and SRC dissociation
   2 H2O + 2 GTP + KLMA 20424 translocate 2 → H+ + 2 phosphate + 2 GDP + KLMA 20424 translocate 3  (cytoplasm)

12395. Biding of KLMA_20424-SRPC-SRC to the translocator SEC61C alternative SRCPC and SRC dissociation
   2 H2O + 2 GTP + KLMA 20424 translocate 2 → H+ + 2 phosphate + 2 GDP + KLMA 20424 translocate 3  (cytoplasm)

12396. KLMA_20431 folding into c
   KLMA 20431 peptide → KLMA 20431 folding  (cytoplasm)

12397. KLMA_20431 Misfolding
   KLMA 20431 folding → KLMA 20431 misfolding  (cytoplasm)

12398. KLMA_20431 Misfolding
   KLMA 20431 misfolding → KLMA 20431 subunit  (cytoplasm)

12399. r_KLMA_20431_subunit_degradation
   586 ATP + 586 H2O + KLMA 20431 subunit → 586 H+ + 586 ADP + 586 phosphate + 33 L-glycine + 35 L-serine + 31 L-glutamate + 14 L-glutamine + 25 L-aspartate + 21 L-alanine + 23 L-asparagine + 22 L-arginine + 34 L-threonine + 5 L-cysteine + 5 L-tryptophan + 7 L-methionine + 51 L-leucine + 16 L-valine + 31 L-isoleucine + 29 L-lysine + 21 L-proline + 9 L-histidine + 17 L-phenylalanine + 23 L-tyrosine  (cytoplasm)

12400. KLMA_20433_Post_translation_PSTA_sec_RAC_complex
   KLMA 20433 peptide → KLMA 20433 translocate 1  (cytoplasm)

12401. KLMA_20433_Post_translation_PSTA_sec_Ssa1_Ydj1_Snl1_complex
   ATP + H2O + KLMA 20433 translocate 1 → H+ + ADP + phosphate + KLMA 20433 translocate 2  (cytoplasm)

12402. KLMA_20433_Post_translation_PSTA_sec_SEC61SEC63C_complex
   KLMA 20433 translocate 2 → KLMA 20433 translocate 3  (cytoplasm)

12403. KLMA_20447 folding into c
   KLMA 20447 peptide → KLMA 20447 folding  (cytoplasm)

12404. KLMA_20447 Misfolding
   KLMA 20447 folding → KLMA 20447 misfolding  (cytoplasm)

12405. KLMA_20447 Misfolding
   KLMA 20447 misfolding → KLMA 20447 subunit  (cytoplasm)

12406. r_KLMA_20447_subunit_degradation
   664 ATP + 664 H2O + KLMA 20447 subunit → 664 H+ + 664 ADP + 664 phosphate + 10 L-glycine + 37 L-serine + 47 L-glutamate + 18 L-glutamine + 41 L-aspartate + 19 L-alanine + 29 L-asparagine + 18 L-arginine + 24 L-threonine + 5 L-cysteine + 5 L-tryptophan + 10 L-methionine + 48 L-leucine + 27 L-valine + 49 L-isoleucine + 35 L-lysine + 23 L-proline + 12 L-histidine + 29 L-phenylalanine + 26 L-tyrosine  (cytoplasm)

12407. KLMA_20454 folding into c
   KLMA 20454 peptide → KLMA 20454 folding  (cytoplasm)

12408. KLMA_20454 Misfolding
   KLMA 20454 folding → KLMA 20454 misfolding  (cytoplasm)

12409. KLMA_20454 Misfolding
   KLMA 20454 misfolding → KLMA 20454 subunit  (cytoplasm)

12410. r_KLMA_20454_subunit_degradation
   517 ATP + 517 H2O + KLMA 20454 subunit → 517 H+ + 517 ADP + 517 phosphate + 27 L-glycine + 41 L-serine + 16 L-glutamate + 19 L-glutamine + 22 L-aspartate + 34 L-alanine + 16 L-asparagine + 5 L-arginine + 21 L-threonine + 7 L-cysteine + 4 L-tryptophan + 6 L-methionine + 41 L-leucine + 30 L-valine + 26 L-isoleucine + 25 L-lysine + 21 L-proline + 13 L-histidine + 16 L-phenylalanine + 9 L-tyrosine  (cytoplasm)

12411. KLMA_20459 folding into c
   KLMA 20459 peptide → KLMA 20459 folding  (cytoplasm)

12412. KLMA_20459 Misfolding
   KLMA 20459 folding → KLMA 20459 misfolding  (cytoplasm)

12413. KLMA_20459 Misfolding
   KLMA 20459 misfolding → KLMA 20459 subunit  (cytoplasm)

12414. r_KLMA_20459_subunit_degradation
   832 ATP + 832 H2O + KLMA 20459 subunit → 832 H+ + 832 ADP + 832 phosphate + 47 L-glycine + 38 L-serine + 56 L-glutamate + 24 L-glutamine + 44 L-aspartate + 60 L-alanine + 30 L-asparagine + 29 L-arginine + 50 L-threonine + 5 L-cysteine + L-tryptophan + 9 L-methionine + 49 L-leucine + 45 L-valine + 37 L-isoleucine + 47 L-lysine + 28 L-proline + 5 L-histidine + 24 L-phenylalanine + 13 L-tyrosine  (cytoplasm)

12415. KLMA_20462_Post_translation_PSTA_sec_RAC_complex
   KLMA 20462 peptide → KLMA 20462 translocate 1  (cytoplasm)

12416. KLMA_20462_Post_translation_PSTA_sec_Ssa1_Ydj1_Snl1_complex
   ATP + H2O + KLMA 20462 translocate 1 → H+ + ADP + phosphate + KLMA 20462 translocate 2  (cytoplasm)

12417. KLMA_20462_Post_translation_PSTA_sec_SEC61SEC63C_complex
   KLMA 20462 translocate 2 → KLMA 20462 translocate 3  (cytoplasm)

12418. KLMA_20468 signal peptide recognition
   KLMA 20468 peptide → KLMA 20468 translocate 1  (cytoplasm)

12419. KLMA_20468 signal peptide recognition
   KLMA 20468 translocate 1 → KLMA 20468 translocate 2  (cytoplasm)

12420. Biding of KLMA_20468-SRPC-SRC to the translocator SEC61C SRCPC and SRC dissociation
   2 H2O + 2 GTP + KLMA 20468 translocate 2 → H+ + 2 phosphate + 2 GDP + KLMA 20468 translocate 3  (cytoplasm)

12421. Biding of KLMA_20468-SRPC-SRC to the translocator SEC61C alternative SRCPC and SRC dissociation
   2 H2O + 2 GTP + KLMA 20468 translocate 2 → H+ + 2 phosphate + 2 GDP + KLMA 20468 translocate 3  (cytoplasm)

12422. KLMA_20471 signal peptide recognition
   KLMA 20471 peptide → KLMA 20471 translocate 1  (cytoplasm)

12423. KLMA_20471 signal peptide recognition
   KLMA 20471 translocate 1 → KLMA 20471 translocate 2  (cytoplasm)

12424. Biding of KLMA_20471-SRPC-SRC to the translocator SEC61C SRCPC and SRC dissociation
   2 H2O + 2 GTP + KLMA 20471 translocate 2 → H+ + 2 phosphate + 2 GDP + KLMA 20471 translocate 3  (cytoplasm)

12425. Biding of KLMA_20471-SRPC-SRC to the translocator SEC61C alternative SRCPC and SRC dissociation
   2 H2O + 2 GTP + KLMA 20471 translocate 2 → H+ + 2 phosphate + 2 GDP + KLMA 20471 translocate 3  (cytoplasm)

12426. KLMA_20473 folding into c
   KLMA 20473 peptide → KLMA 20473 folding  (cytoplasm)

12427. KLMA_20473 Misfolding
   KLMA 20473 folding → KLMA 20473 misfolding  (cytoplasm)

12428. KLMA_20473 Misfolding
   KLMA 20473 misfolding → KLMA 20473 subunit  (cytoplasm)

12429. r_KLMA_20473_subunit_degradation
   2672 ATP + 2672 H2O + KLMA 20473 subunit → 2672 H+ + 2672 ADP + 2672 phosphate + 92 L-glycine + 205 L-serine + 140 L-glutamate + 83 L-glutamine + 125 L-aspartate + 83 L-alanine + 150 L-asparagine + 95 L-arginine + 131 L-threonine + 27 L-cysteine + 19 L-tryptophan + 56 L-methionine + 178 L-leucine + 104 L-valine + 128 L-isoleucine + 166 L-lysine + 80 L-proline + 46 L-histidine + 88 L-phenylalanine + 61 L-tyrosine  (cytoplasm)

12430. KLMA_20483 folding into c
   KLMA 20483 peptide → KLMA 20483 folding  (cytoplasm)

12431. KLMA_20483 Misfolding
   KLMA 20483 folding → KLMA 20483 misfolding  (cytoplasm)

12432. KLMA_20483 Misfolding
   KLMA 20483 misfolding → KLMA 20483 subunit  (cytoplasm)

12433. r_KLMA_20483_subunit_degradation
   470 ATP + 470 H2O + KLMA 20483 subunit → 470 H+ + 470 ADP + 470 phosphate + 30 L-glycine + 27 L-serine + 26 L-glutamate + 6 L-glutamine + 20 L-aspartate + 37 L-alanine + 16 L-asparagine + 13 L-arginine + 16 L-threonine + 2 L-cysteine + 4 L-tryptophan + 7 L-methionine + 42 L-leucine + 29 L-valine + 23 L-isoleucine + 23 L-lysine + 22 L-proline + 6 L-histidine + 9 L-phenylalanine + 5 L-tyrosine  (cytoplasm)

12434. KLMA_20485 signal peptide recognition
   KLMA 20485 peptide → KLMA 20485 translocate 1  (cytoplasm)

12435. KLMA_20485 signal peptide recognition
   KLMA 20485 translocate 1 → KLMA 20485 translocate 2  (cytoplasm)

12436. Biding of KLMA_20485-SRPC-SRC to the translocator SEC61C SRCPC and SRC dissociation
   2 H2O + 2 GTP + KLMA 20485 translocate 2 → H+ + 2 phosphate + 2 GDP + KLMA 20485 translocate 3  (cytoplasm)

12437. Biding of KLMA_20485-SRPC-SRC to the translocator SEC61C alternative SRCPC and SRC dissociation
   2 H2O + 2 GTP + KLMA 20485 translocate 2 → H+ + 2 phosphate + 2 GDP + KLMA 20485 translocate 3  (cytoplasm)

12438. KLMA_20490 signal peptide recognition
   KLMA 20490 peptide → KLMA 20490 translocate 1  (cytoplasm)

12439. KLMA_20490 signal peptide recognition
   KLMA 20490 translocate 1 → KLMA 20490 translocate 2  (cytoplasm)

12440. Biding of KLMA_20490-SRPC-SRC to the translocator SEC61C SRCPC and SRC dissociation
   2 H2O + 2 GTP + KLMA 20490 translocate 2 → H+ + 2 phosphate + 2 GDP + KLMA 20490 translocate 3  (cytoplasm)

12441. Biding of KLMA_20490-SRPC-SRC to the translocator SEC61C alternative SRCPC and SRC dissociation
   2 H2O + 2 GTP + KLMA 20490 translocate 2 → H+ + 2 phosphate + 2 GDP + KLMA 20490 translocate 3  (cytoplasm)

12442. KLMA_20493 folding into c
   KLMA 20493 peptide → KLMA 20493 folding  (cytoplasm)

12443. KLMA_20493 Misfolding
   KLMA 20493 folding → KLMA 20493 misfolding  (cytoplasm)

12444. KLMA_20493 Misfolding
   KLMA 20493 misfolding → KLMA 20493 subunit  (cytoplasm)

12445. r_KLMA_20493_subunit_degradation
   773 ATP + 773 H2O + KLMA 20493 subunit → 773 H+ + 773 ADP + 773 phosphate + 30 L-glycine + 35 L-serine + 54 L-glutamate + 18 L-glutamine + 29 L-aspartate + 35 L-alanine + 37 L-asparagine + 23 L-arginine + 37 L-threonine + 9 L-cysteine + 4 L-tryptophan + 8 L-methionine + 60 L-leucine + 32 L-valine + 49 L-isoleucine + 45 L-lysine + 31 L-proline + 14 L-histidine + 23 L-phenylalanine + 23 L-tyrosine  (cytoplasm)

12446. KLMA_20505_Post_translation_PSTA_sec_RAC_complex
   KLMA 20505 peptide → KLMA 20505 translocate 1  (cytoplasm)

12447. KLMA_20505_Post_translation_PSTA_sec_Ssa1_Ydj1_Snl1_complex
   ATP + H2O + KLMA 20505 translocate 1 → H+ + ADP + phosphate + KLMA 20505 translocate 2  (cytoplasm)

12448. KLMA_20505_Post_translation_PSTA_sec_SEC61SEC63C_complex
   KLMA 20505 translocate 2 → KLMA 20505 translocate 3  (cytoplasm)

12449. KLMA_20544_Post_translation_PSTA_sec_RAC_complex
   KLMA 20544 peptide → KLMA 20544 translocate 1  (cytoplasm)

12450. KLMA_20544_Post_translation_PSTA_sec_Ssa1_Ydj1_Snl1_complex
   ATP + H2O + KLMA 20544 translocate 1 → H+ + ADP + phosphate + KLMA 20544 translocate 2  (cytoplasm)

12451. KLMA_20544_Post_translation_PSTA_sec_SEC61SEC63C_complex
   KLMA 20544 translocate 2 → KLMA 20544 translocate 3  (cytoplasm)

12452. KLMA_20551 signal peptide recognition
   KLMA 20551 peptide → KLMA 20551 translocate 1  (cytoplasm)

12453. KLMA_20551 signal peptide recognition
   KLMA 20551 translocate 1 → KLMA 20551 translocate 2  (cytoplasm)

12454. Biding of KLMA_20551-SRPC-SRC to the translocator SEC61C SRCPC and SRC dissociation
   2 H2O + 2 GTP + KLMA 20551 translocate 2 → H+ + 2 phosphate + 2 GDP + KLMA 20551 translocate 3  (cytoplasm)

12455. Biding of KLMA_20551-SRPC-SRC to the translocator SEC61C alternative SRCPC and SRC dissociation
   2 H2O + 2 GTP + KLMA 20551 translocate 2 → H+ + 2 phosphate + 2 GDP + KLMA 20551 translocate 3  (cytoplasm)

12456. KLMA_20552 folding into c
   KLMA 20552 peptide → KLMA 20552 folding  (cytoplasm)

12457. KLMA_20552 Misfolding
   KLMA 20552 folding → KLMA 20552 misfolding  (cytoplasm)

12458. KLMA_20552 Misfolding
   KLMA 20552 misfolding → KLMA 20552 subunit  (cytoplasm)

12459. r_KLMA_20552_subunit_degradation
   543 ATP + 543 H2O + KLMA 20552 subunit → 543 H+ + 543 ADP + 543 phosphate + 27 L-glycine + 21 L-serine + 40 L-glutamate + 13 L-glutamine + 37 L-aspartate + 29 L-alanine + 17 L-asparagine + 15 L-arginine + 23 L-threonine + 6 L-cysteine + 5 L-tryptophan + 11 L-methionine + 39 L-leucine + 31 L-valine + 18 L-isoleucine + 21 L-lysine + 17 L-proline + 10 L-histidine + 17 L-phenylalanine + 22 L-tyrosine  (cytoplasm)

12460. KLMA_20566 folding into c
   KLMA 20566 peptide → KLMA 20566 folding  (cytoplasm)

12461. KLMA_20566 Misfolding
   KLMA 20566 folding → KLMA 20566 misfolding  (cytoplasm)

12462. KLMA_20566 Misfolding
   KLMA 20566 misfolding → KLMA 20566 subunit  (cytoplasm)

12463. r_KLMA_20566_subunit_degradation
   405 ATP + 405 H2O + KLMA 20566 subunit → 405 H+ + 405 ADP + 405 phosphate + 21 L-glycine + 23 L-serine + 19 L-glutamate + 9 L-glutamine + 23 L-aspartate + 12 L-alanine + 19 L-asparagine + 16 L-arginine + 13 L-threonine + 8 L-cysteine + 7 L-tryptophan + 10 L-methionine + 26 L-leucine + 23 L-valine + 26 L-isoleucine + 19 L-lysine + 9 L-proline + 7 L-histidine + 10 L-phenylalanine + 13 L-tyrosine  (cytoplasm)

12464. KLMA_20580_Post_translation_PSTA_sec_RAC_complex
   KLMA 20580 peptide → KLMA 20580 translocate 1  (cytoplasm)

12465. KLMA_20580_Post_translation_PSTA_sec_Ssa1_Ydj1_Snl1_complex
   ATP + H2O + KLMA 20580 translocate 1 → H+ + ADP + phosphate + KLMA 20580 translocate 2  (cytoplasm)

12466. KLMA_20580_Post_translation_PSTA_sec_SEC61SEC63C_complex
   KLMA 20580 translocate 2 → KLMA 20580 translocate 3  (cytoplasm)

12467. KLMA_20586_Post_translation_PSTA_sec_RAC_complex
   KLMA 20586 peptide → KLMA 20586 translocate 1  (cytoplasm)

12468. KLMA_20586_Post_translation_PSTA_sec_Ssa1_Ydj1_Snl1_complex
   ATP + H2O + KLMA 20586 translocate 1 → H+ + ADP + phosphate + KLMA 20586 translocate 2  (cytoplasm)

12469. KLMA_20586_Post_translation_PSTA_sec_SEC61SEC63C_complex
   KLMA 20586 translocate 2 → KLMA 20586 translocate 3  (cytoplasm)

12470. KLMA_20587_Post_translation_PSTA_sec_RAC_complex
   KLMA 20587 peptide → KLMA 20587 translocate 1  (cytoplasm)

12471. KLMA_20587_Post_translation_PSTA_sec_Ssa1_Ydj1_Snl1_complex
   ATP + H2O + KLMA 20587 translocate 1 → H+ + ADP + phosphate + KLMA 20587 translocate 2  (cytoplasm)

12472. KLMA_20587_Post_translation_PSTA_sec_SEC61SEC63C_complex
   KLMA 20587 translocate 2 → KLMA 20587 translocate 3  (cytoplasm)

12473. KLMA_20592_Post_translation_PSTA_sec_RAC_complex
   KLMA 20592 peptide → KLMA 20592 translocate 1  (cytoplasm)

12474. KLMA_20592_Post_translation_PSTA_sec_Ssa1_Ydj1_Snl1_complex
   ATP + H2O + KLMA 20592 translocate 1 → H+ + ADP + phosphate + KLMA 20592 translocate 2  (cytoplasm)

12475. KLMA_20592_Post_translation_PSTA_sec_SEC61SEC63C_complex
   KLMA 20592 translocate 2 → KLMA 20592 translocate 3  (cytoplasm)

12476. KLMA_20597 folding into c
   KLMA 20597 peptide → KLMA 20597 folding  (cytoplasm)

12477. KLMA_20597 Misfolding
   KLMA 20597 folding → KLMA 20597 misfolding  (cytoplasm)

12478. KLMA_20597 Misfolding
   KLMA 20597 misfolding → KLMA 20597 subunit  (cytoplasm)

12479. r_KLMA_20597_subunit_degradation
   819 ATP + 819 H2O + KLMA 20597 subunit → 819 H+ + 819 ADP + 819 phosphate + 37 L-glycine + 46 L-serine + 46 L-glutamate + 12 L-glutamine + 39 L-aspartate + 41 L-alanine + 39 L-asparagine + 19 L-arginine + 29 L-threonine + 7 L-cysteine + 5 L-tryptophan + 19 L-methionine + 50 L-leucine + 52 L-valine + 41 L-isoleucine + 48 L-lysine + 30 L-proline + 13 L-histidine + 31 L-phenylalanine + 27 L-tyrosine  (cytoplasm)

12480. KLMA_20598 folding into c
   KLMA 20598 peptide → KLMA 20598 folding  (cytoplasm)

12481. KLMA_20598 Misfolding
   KLMA 20598 folding → KLMA 20598 misfolding  (cytoplasm)

12482. KLMA_20598 Misfolding
   KLMA 20598 misfolding → KLMA 20598 subunit  (cytoplasm)

12483. r_KLMA_20598_subunit_degradation
   739 ATP + 739 H2O + KLMA 20598 subunit → 739 H+ + 739 ADP + 739 phosphate + 35 L-glycine + 45 L-serine + 40 L-glutamate + 17 L-glutamine + 24 L-aspartate + 49 L-alanine + 30 L-asparagine + 20 L-arginine + 25 L-threonine + 8 L-cysteine + L-tryptophan + 19 L-methionine + 45 L-leucine + 47 L-valine + 45 L-isoleucine + 40 L-lysine + 31 L-proline + 14 L-histidine + 17 L-phenylalanine + 18 L-tyrosine  (cytoplasm)

12484. KLMA_20600 signal peptide recognition
   KLMA 20600 peptide → KLMA 20600 translocate 1  (cytoplasm)

12485. KLMA_20600 signal peptide recognition
   KLMA 20600 translocate 1 → KLMA 20600 translocate 2  (cytoplasm)

12486. Biding of KLMA_20600-SRPC-SRC to the translocator SEC61C SRCPC and SRC dissociation
   2 H2O + 2 GTP + KLMA 20600 translocate 2 → H+ + 2 phosphate + 2 GDP + KLMA 20600 translocate 3  (cytoplasm)

12487. Biding of KLMA_20600-SRPC-SRC to the translocator SEC61C alternative SRCPC and SRC dissociation
   2 H2O + 2 GTP + KLMA 20600 translocate 2 → H+ + 2 phosphate + 2 GDP + KLMA 20600 translocate 3  (cytoplasm)

12488. KLMA_20604 folding into c
   KLMA 20604 peptide → KLMA 20604 folding  (cytoplasm)

12489. KLMA_20604 Misfolding
   KLMA 20604 folding → KLMA 20604 misfolding  (cytoplasm)

12490. KLMA_20604 Misfolding
   KLMA 20604 misfolding → KLMA 20604 subunit  (cytoplasm)

12491. r_KLMA_20604_subunit_degradation
   313 ATP + 313 H2O + KLMA 20604 subunit → 313 H+ + 313 ADP + 313 phosphate + 14 L-glycine + 14 L-serine + 21 L-glutamate + 8 L-glutamine + 12 L-aspartate + 19 L-alanine + 14 L-asparagine + 6 L-arginine + 7 L-threonine + 2 L-cysteine + 4 L-tryptophan + 6 L-methionine + 22 L-leucine + 19 L-valine + 9 L-isoleucine + 23 L-lysine + 9 L-proline + 6 L-histidine + 17 L-phenylalanine + 10 L-tyrosine  (cytoplasm)

12492. KLMA_20612 signal peptide recognition
   KLMA 20612 peptide → KLMA 20612 translocate 1  (cytoplasm)

12493. KLMA_20612 signal peptide recognition
   KLMA 20612 translocate 1 → KLMA 20612 translocate 2  (cytoplasm)

12494. Biding of KLMA_20612-SRPC-SRC to the translocator SEC61C SRCPC and SRC dissociation
   2 H2O + 2 GTP + KLMA 20612 translocate 2 → H+ + 2 phosphate + 2 GDP + KLMA 20612 translocate 3  (cytoplasm)

12495. Biding of KLMA_20612-SRPC-SRC to the translocator SEC61C alternative SRCPC and SRC dissociation
   2 H2O + 2 GTP + KLMA 20612 translocate 2 → H+ + 2 phosphate + 2 GDP + KLMA 20612 translocate 3  (cytoplasm)

12496. KLMA_20619 folding into c
   KLMA 20619 peptide → KLMA 20619 folding  (cytoplasm)

12497. KLMA_20619 Misfolding
   KLMA 20619 folding → KLMA 20619 misfolding  (cytoplasm)

12498. KLMA_20619 Misfolding
   KLMA 20619 misfolding → KLMA 20619 subunit  (cytoplasm)

12499. r_KLMA_20619_subunit_degradation
   400 ATP + 400 H2O + KLMA 20619 subunit → 400 H+ + 400 ADP + 400 phosphate + 24 L-glycine + 17 L-serine + 21 L-glutamate + 9 L-glutamine + 15 L-aspartate + 16 L-alanine + 17 L-asparagine + 13 L-arginine + 22 L-threonine + L-cysteine + 7 L-tryptophan + 5 L-methionine + 29 L-leucine + 21 L-valine + 22 L-isoleucine + 21 L-lysine + 22 L-proline + 5 L-histidine + 10 L-phenylalanine + 12 L-tyrosine  (cytoplasm)

12500. KLMA_20626 signal peptide recognition
   KLMA 20626 peptide → KLMA 20626 translocate 1  (cytoplasm)

12501. KLMA_20626 signal peptide recognition
   KLMA 20626 translocate 1 → KLMA 20626 translocate 2  (cytoplasm)

12502. Biding of KLMA_20626-SRPC-SRC to the translocator SEC61C SRCPC and SRC dissociation
   2 H2O + 2 GTP + KLMA 20626 translocate 2 → H+ + 2 phosphate + 2 GDP + KLMA 20626 translocate 3  (cytoplasm)

12503. Biding of KLMA_20626-SRPC-SRC to the translocator SEC61C alternative SRCPC and SRC dissociation
   2 H2O + 2 GTP + KLMA 20626 translocate 2 → H+ + 2 phosphate + 2 GDP + KLMA 20626 translocate 3  (cytoplasm)

12504. KLMA_20629 folding into c
   KLMA 20629 peptide → KLMA 20629 folding  (cytoplasm)

12505. KLMA_20629 Misfolding
   KLMA 20629 folding → KLMA 20629 misfolding  (cytoplasm)

12506. KLMA_20629 Misfolding
   KLMA 20629 misfolding → KLMA 20629 subunit  (cytoplasm)

12507. r_KLMA_20629_subunit_degradation
   214 ATP + 214 H2O + KLMA 20629 subunit → 214 H+ + 214 ADP + 214 phosphate + 16 L-glycine + 9 L-serine + 12 L-glutamate + 6 L-glutamine + 9 L-aspartate + 14 L-alanine + 6 L-asparagine + 5 L-arginine + 7 L-threonine + L-cysteine + 2 L-tryptophan + 6 L-methionine + 15 L-leucine + 13 L-valine + 14 L-isoleucine + 12 L-lysine + 6 L-proline + 5 L-histidine + 5 L-phenylalanine + 3 L-tyrosine  (cytoplasm)

12508. KLMA_20637 folding into c
   KLMA 20637 peptide → KLMA 20637 folding  (cytoplasm)

12509. KLMA_20637 Misfolding
   KLMA 20637 folding → KLMA 20637 misfolding  (cytoplasm)

12510. KLMA_20637 Misfolding
   KLMA 20637 misfolding → KLMA 20637 subunit  (cytoplasm)

12511. r_KLMA_20637_subunit_degradation
   422 ATP + 422 H2O + KLMA 20637 subunit → 422 H+ + 422 ADP + 422 phosphate + 28 L-glycine + 32 L-serine + 21 L-glutamate + 6 L-glutamine + 17 L-aspartate + 19 L-alanine + 10 L-asparagine + 8 L-arginine + 20 L-threonine + 11 L-cysteine + 2 L-tryptophan + 7 L-methionine + 34 L-leucine + 24 L-valine + 22 L-isoleucine + 24 L-lysine + 12 L-proline + 9 L-histidine + 7 L-phenylalanine + 13 L-tyrosine  (cytoplasm)

12512. KLMA_20638_Post_translation_PSTA_sec_RAC_complex
   KLMA 20638 peptide → KLMA 20638 translocate 1  (cytoplasm)

12513. KLMA_20638_Post_translation_PSTA_sec_Ssa1_Ydj1_Snl1_complex
   ATP + H2O + KLMA 20638 translocate 1 → H+ + ADP + phosphate + KLMA 20638 translocate 2  (cytoplasm)

12514. KLMA_20638_Post_translation_PSTA_sec_SEC61SEC63C_complex
   KLMA 20638 translocate 2 → KLMA 20638 translocate 3  (cytoplasm)

12515. KLMA_20643 folding into c
   KLMA 20643 peptide → KLMA 20643 folding  (cytoplasm)

12516. KLMA_20643 Misfolding
   KLMA 20643 folding → KLMA 20643 misfolding  (cytoplasm)

12517. KLMA_20643 Misfolding
   KLMA 20643 misfolding → KLMA 20643 subunit  (cytoplasm)

12518. r_KLMA_20643_subunit_degradation
   611 ATP + 611 H2O + KLMA 20643 subunit → 611 H+ + 611 ADP + 611 phosphate + 31 L-glycine + 36 L-serine + 34 L-glutamate + 21 L-glutamine + 22 L-aspartate + 39 L-alanine + 29 L-asparagine + 13 L-arginine + 20 L-threonine + 6 L-cysteine + 4 L-tryptophan + 8 L-methionine + 46 L-leucine + 24 L-valine + 32 L-isoleucine + 40 L-lysine + 21 L-proline + 8 L-histidine + 20 L-phenylalanine + 17 L-tyrosine  (cytoplasm)

12519. KLMA_20644 signal peptide recognition
   KLMA 20644 peptide → KLMA 20644 translocate 1  (cytoplasm)

12520. KLMA_20644 signal peptide recognition
   KLMA 20644 translocate 1 → KLMA 20644 translocate 2  (cytoplasm)

12521. Biding of KLMA_20644-SRPC-SRC to the translocator SEC61C SRCPC and SRC dissociation
   2 H2O + 2 GTP + KLMA 20644 translocate 2 → H+ + 2 phosphate + 2 GDP + KLMA 20644 translocate 3  (cytoplasm)

12522. Biding of KLMA_20644-SRPC-SRC to the translocator SEC61C alternative SRCPC and SRC dissociation
   2 H2O + 2 GTP + KLMA 20644 translocate 2 → H+ + 2 phosphate + 2 GDP + KLMA 20644 translocate 3  (cytoplasm)

12523. KLMA_20657 signal peptide recognition
   KLMA 20657 peptide → KLMA 20657 translocate 1  (cytoplasm)

12524. KLMA_20657 signal peptide recognition
   KLMA 20657 translocate 1 → KLMA 20657 translocate 2  (cytoplasm)

12525. Biding of KLMA_20657-SRPC-SRC to the translocator SEC61C SRCPC and SRC dissociation
   2 H2O + 2 GTP + KLMA 20657 translocate 2 → H+ + 2 phosphate + 2 GDP + KLMA 20657 translocate 3  (cytoplasm)

12526. Biding of KLMA_20657-SRPC-SRC to the translocator SEC61C alternative SRCPC and SRC dissociation
   2 H2O + 2 GTP + KLMA 20657 translocate 2 → H+ + 2 phosphate + 2 GDP + KLMA 20657 translocate 3  (cytoplasm)

12527. KLMA_20665 folding into c
   KLMA 20665 peptide → KLMA 20665 folding  (cytoplasm)

12528. KLMA_20665 Misfolding
   KLMA 20665 folding → KLMA 20665 misfolding  (cytoplasm)

12529. KLMA_20665 Misfolding
   KLMA 20665 misfolding → KLMA 20665 subunit  (cytoplasm)

12530. r_KLMA_20665_subunit_degradation
   681 ATP + 681 H2O + KLMA 20665 subunit → 681 H+ + 681 ADP + 681 phosphate + 29 L-glycine + 46 L-serine + 36 L-glutamate + 13 L-glutamine + 37 L-aspartate + 21 L-alanine + 32 L-asparagine + 33 L-arginine + 25 L-threonine + 8 L-cysteine + 8 L-methionine + 59 L-leucine + 36 L-valine + 35 L-isoleucine + 32 L-lysine + 17 L-proline + 7 L-histidine + 22 L-phenylalanine + 29 L-tyrosine  (cytoplasm)

12531. KLMA_20672 folding into c
   KLMA 20672 peptide → KLMA 20672 folding  (cytoplasm)

12532. KLMA_20672 Misfolding
   KLMA 20672 folding → KLMA 20672 misfolding  (cytoplasm)

12533. KLMA_20672 Misfolding
   KLMA 20672 misfolding → KLMA 20672 subunit  (cytoplasm)

12534. r_KLMA_20672_subunit_degradation
   653 ATP + 653 H2O + KLMA 20672 subunit → 653 H+ + 653 ADP + 653 phosphate + 46 L-glycine + 31 L-serine + 30 L-glutamate + 21 L-glutamine + 25 L-aspartate + 40 L-alanine + 25 L-asparagine + 8 L-arginine + 30 L-threonine + 8 L-cysteine + 7 L-tryptophan + 9 L-methionine + 38 L-leucine + 48 L-valine + 32 L-isoleucine + 34 L-lysine + 23 L-proline + 8 L-histidine + 23 L-phenylalanine + 18 L-tyrosine  (cytoplasm)

12535. KLMA_20679 folding into c
   KLMA 20679 peptide → KLMA 20679 folding  (cytoplasm)

12536. KLMA_20679 Misfolding
   KLMA 20679 folding → KLMA 20679 misfolding  (cytoplasm)

12537. KLMA_20679 Misfolding
   KLMA 20679 misfolding → KLMA 20679 subunit  (cytoplasm)

12538. r_KLMA_20679_subunit_degradation
   1093 ATP + 1093 H2O + KLMA 20679 subunit → 1093 H+ + 1093 ADP + 1093 phosphate + 38 L-glycine + 91 L-serine + 65 L-glutamate + 22 L-glutamine + 83 L-aspartate + 43 L-alanine + 46 L-asparagine + 37 L-arginine + 55 L-threonine + 4 L-cysteine + 7 L-tryptophan + 17 L-methionine + 61 L-leucine + 44 L-valine + 56 L-isoleucine + 55 L-lysine + 51 L-proline + 22 L-histidine + 23 L-phenylalanine + 22 L-tyrosine  (cytoplasm)

12539. KLMA_20687 signal peptide recognition
   KLMA 20687 peptide → KLMA 20687 translocate 1  (cytoplasm)

12540. KLMA_20687 signal peptide recognition
   KLMA 20687 translocate 1 → KLMA 20687 translocate 2  (cytoplasm)

12541. Biding of KLMA_20687-SRPC-SRC to the translocator SEC61C SRCPC and SRC dissociation
   2 H2O + 2 GTP + KLMA 20687 translocate 2 → H+ + 2 phosphate + 2 GDP + KLMA 20687 translocate 3  (cytoplasm)

12542. Biding of KLMA_20687-SRPC-SRC to the translocator SEC61C alternative SRCPC and SRC dissociation
   2 H2O + 2 GTP + KLMA 20687 translocate 2 → H+ + 2 phosphate + 2 GDP + KLMA 20687 translocate 3  (cytoplasm)

12543. KLMA_20690_Post_translation_PSTB_sec_Sgt2_Get4_Get5_complex
   KLMA 20690 peptide → KLMA 20690 translocate 1  (cytoplasm)

12544. KLMA_20690_Post_translation_PSTB_sec_Get3_complex
   ATP + H2O + KLMA 20690 translocate 1 → H+ + ADP + phosphate + KLMA 20690 translocate 2  (cytoplasm)

12545. KLMA_20691 signal peptide recognition
   KLMA 20691 peptide → KLMA 20691 translocate 1  (cytoplasm)

12546. KLMA_20691 signal peptide recognition
   KLMA 20691 translocate 1 → KLMA 20691 translocate 2  (cytoplasm)

12547. Biding of KLMA_20691-SRPC-SRC to the translocator SEC61C SRCPC and SRC dissociation
   2 H2O + 2 GTP + KLMA 20691 translocate 2 → H+ + 2 phosphate + 2 GDP + KLMA 20691 translocate 3  (cytoplasm)

12548. Biding of KLMA_20691-SRPC-SRC to the translocator SEC61C alternative SRCPC and SRC dissociation
   2 H2O + 2 GTP + KLMA 20691 translocate 2 → H+ + 2 phosphate + 2 GDP + KLMA 20691 translocate 3  (cytoplasm)

12549. KLMA_20722_Post_translation_PSTA_sec_RAC_complex
   KLMA 20722 peptide → KLMA 20722 translocate 1  (cytoplasm)

12550. KLMA_20722_Post_translation_PSTA_sec_Ssa1_Ydj1_Snl1_complex
   ATP + H2O + KLMA 20722 translocate 1 → H+ + ADP + phosphate + KLMA 20722 translocate 2  (cytoplasm)

12551. KLMA_20722_Post_translation_PSTA_sec_SEC61SEC63C_complex
   KLMA 20722 translocate 2 → KLMA 20722 translocate 3  (cytoplasm)

12552. KLMA_20731 signal peptide recognition
   KLMA 20731 peptide → KLMA 20731 translocate 1  (cytoplasm)

12553. KLMA_20731 signal peptide recognition
   KLMA 20731 translocate 1 → KLMA 20731 translocate 2  (cytoplasm)

12554. Biding of KLMA_20731-SRPC-SRC to the translocator SEC61C SRCPC and SRC dissociation
   2 H2O + 2 GTP + KLMA 20731 translocate 2 → H+ + 2 phosphate + 2 GDP + KLMA 20731 translocate 3  (cytoplasm)

12555. Biding of KLMA_20731-SRPC-SRC to the translocator SEC61C alternative SRCPC and SRC dissociation
   2 H2O + 2 GTP + KLMA 20731 translocate 2 → H+ + 2 phosphate + 2 GDP + KLMA 20731 translocate 3  (cytoplasm)

12556. KLMA_20734 folding into c
   KLMA 20734 peptide → KLMA 20734 folding  (cytoplasm)

12557. KLMA_20734 Misfolding
   KLMA 20734 folding → KLMA 20734 misfolding  (cytoplasm)

12558. KLMA_20734 Misfolding
   KLMA 20734 misfolding → KLMA 20734 subunit  (cytoplasm)

12559. r_KLMA_20734_subunit_degradation
   1344 ATP + 1344 H2O + KLMA 20734 subunit → 1344 H+ + 1344 ADP + 1344 phosphate + 55 L-glycine + 97 L-serine + 63 L-glutamate + 40 L-glutamine + 65 L-aspartate + 45 L-alanine + 72 L-asparagine + 29 L-arginine + 55 L-threonine + 6 L-cysteine + 6 L-tryptophan + 14 L-methionine + 120 L-leucine + 58 L-valine + 71 L-isoleucine + 83 L-lysine + 35 L-proline + 19 L-histidine + 56 L-phenylalanine + 46 L-tyrosine  (cytoplasm)

12560. KLMA_20751_Post_translation_PSTA_sec_RAC_complex
   KLMA 20751 peptide → KLMA 20751 translocate 1  (cytoplasm)

12561. KLMA_20751_Post_translation_PSTA_sec_Ssa1_Ydj1_Snl1_complex
   ATP + H2O + KLMA 20751 translocate 1 → H+ + ADP + phosphate + KLMA 20751 translocate 2  (cytoplasm)

12562. KLMA_20751_Post_translation_PSTA_sec_SEC61SEC63C_complex
   KLMA 20751 translocate 2 → KLMA 20751 translocate 3  (cytoplasm)

12563. KLMA_20752 folding into c
   KLMA 20752 peptide → KLMA 20752 folding  (cytoplasm)

12564. KLMA_20752 Misfolding
   KLMA 20752 folding → KLMA 20752 misfolding  (cytoplasm)

12565. KLMA_20752 Misfolding
   KLMA 20752 misfolding → KLMA 20752 subunit  (cytoplasm)

12566. r_KLMA_20752_subunit_degradation
   416 ATP + 416 H2O + KLMA 20752 subunit → 416 H+ + 416 ADP + 416 phosphate + 18 L-glycine + 22 L-serine + 21 L-glutamate + 10 L-glutamine + 22 L-aspartate + 21 L-alanine + 14 L-asparagine + 24 L-arginine + 17 L-threonine + 16 L-cysteine + 3 L-tryptophan + 9 L-methionine + 31 L-leucine + 29 L-valine + 16 L-isoleucine + 19 L-lysine + 9 L-proline + 6 L-histidine + 4 L-phenylalanine + 10 L-tyrosine  (cytoplasm)

12567. KLMA_20753 folding into c
   KLMA 20753 peptide → KLMA 20753 folding  (cytoplasm)

12568. KLMA_20753 Misfolding
   KLMA 20753 folding → KLMA 20753 misfolding  (cytoplasm)

12569. KLMA_20753 Misfolding
   KLMA 20753 misfolding → KLMA 20753 subunit  (cytoplasm)

12570. r_KLMA_20753_subunit_degradation
   341 ATP + 341 H2O + KLMA 20753 subunit → 341 H+ + 341 ADP + 341 phosphate + 18 L-glycine + 18 L-serine + 17 L-glutamate + 11 L-glutamine + 15 L-aspartate + 12 L-alanine + 13 L-asparagine + 8 L-arginine + 14 L-threonine + 5 L-cysteine + 2 L-tryptophan + 5 L-methionine + 27 L-leucine + 15 L-valine + 18 L-isoleucine + 20 L-lysine + 21 L-proline + 5 L-histidine + 14 L-phenylalanine + 6 L-tyrosine  (cytoplasm)

12571. KLMA_20766 signal peptide recognition
   KLMA 20766 peptide → KLMA 20766 translocate 1  (cytoplasm)

12572. KLMA_20766 signal peptide recognition
   KLMA 20766 translocate 1 → KLMA 20766 translocate 2  (cytoplasm)

12573. Biding of KLMA_20766-SRPC-SRC to the translocator SEC61C SRCPC and SRC dissociation
   2 H2O + 2 GTP + KLMA 20766 translocate 2 → H+ + 2 phosphate + 2 GDP + KLMA 20766 translocate 3  (cytoplasm)

12574. Biding of KLMA_20766-SRPC-SRC to the translocator SEC61C alternative SRCPC and SRC dissociation
   2 H2O + 2 GTP + KLMA 20766 translocate 2 → H+ + 2 phosphate + 2 GDP + KLMA 20766 translocate 3  (cytoplasm)

12575. KLMA_20768 folding into c
   KLMA 20768 peptide → KLMA 20768 folding  (cytoplasm)

12576. KLMA_20768 Misfolding
   KLMA 20768 folding → KLMA 20768 misfolding  (cytoplasm)

12577. KLMA_20768 Misfolding
   KLMA 20768 misfolding → KLMA 20768 subunit  (cytoplasm)

12578. r_KLMA_20768_subunit_degradation
   201 ATP + 201 H2O + KLMA 20768 subunit → 201 H+ + 201 ADP + 201 phosphate + 15 L-glycine + 9 L-serine + 12 L-glutamate + 5 L-glutamine + 9 L-aspartate + 8 L-alanine + 4 L-asparagine + 6 L-arginine + 6 L-threonine + 5 L-cysteine + L-tryptophan + 5 L-methionine + 12 L-leucine + 15 L-valine + 12 L-isoleucine + 15 L-lysine + L-proline + 5 L-histidine + 4 L-phenylalanine + 7 L-tyrosine  (cytoplasm)

12579. KLMA_20779 signal peptide recognition
   KLMA 20779 peptide → KLMA 20779 translocate 1  (cytoplasm)

12580. KLMA_20779 signal peptide recognition
   KLMA 20779 translocate 1 → KLMA 20779 translocate 2  (cytoplasm)

12581. Biding of KLMA_20779-SRPC-SRC to the translocator SEC61C SRCPC and SRC dissociation
   2 H2O + 2 GTP + KLMA 20779 translocate 2 → H+ + 2 phosphate + 2 GDP + KLMA 20779 translocate 3  (cytoplasm)

12582. Biding of KLMA_20779-SRPC-SRC to the translocator SEC61C alternative SRCPC and SRC dissociation
   2 H2O + 2 GTP + KLMA 20779 translocate 2 → H+ + 2 phosphate + 2 GDP + KLMA 20779 translocate 3  (cytoplasm)

12583. KLMA_20781 folding into c
   KLMA 20781 peptide → KLMA 20781 folding  (cytoplasm)

12584. KLMA_20781 Misfolding
   KLMA 20781 folding → KLMA 20781 misfolding  (cytoplasm)

12585. KLMA_20781 Misfolding
   KLMA 20781 misfolding → KLMA 20781 subunit  (cytoplasm)

12586. r_KLMA_20781_subunit_degradation
   904 ATP + 904 H2O + KLMA 20781 subunit → 904 H+ + 904 ADP + 904 phosphate + 65 L-glycine + 40 L-serine + 45 L-glutamate + 26 L-glutamine + 46 L-aspartate + 38 L-alanine + 26 L-asparagine + 29 L-arginine + 42 L-threonine + 9 L-cysteine + 13 L-tryptophan + 14 L-methionine + 62 L-leucine + 48 L-valine + 31 L-isoleucine + 47 L-lysine + 34 L-proline + 21 L-histidine + 35 L-phenylalanine + 26 L-tyrosine  (cytoplasm)

12587. KLMA_20795 signal peptide recognition
   KLMA 20795 peptide → KLMA 20795 translocate 1  (cytoplasm)

12588. KLMA_20795 signal peptide recognition
   KLMA 20795 translocate 1 → KLMA 20795 translocate 2  (cytoplasm)